model_PCC7942_3HPP_SER_DEL_SOLARIS (yazid-hoblos/SOLARIS): tRNA modification: queuosine
Organism: an organism or community that the file does not name
3 reactions and 3 genes.
The model file names no subsystems; reactions are grouped by the subsystem or pathway that their identifiers have in BiGG, VMH, KEGG or MetaCyc, so a group may be only a fragment of its pathway.

- 7-aminomethyl-7-deazaguanine → 7-aminomethyl-7-deazaguaninyl tRNA in the cytosol. Querine tRNA-ribosyltransferase, encoded by SYNPCC7942_RS02325.
- S-Adenosyl-L-methionine + 7-aminomethyl-7-deazaguaninyl tRNA → Adenine + Epoxyquenosine34 tRNA + H+ + L-Methionine in the cytosol. S-adenosylmethionine:tRNA ribosyltransferase-isomerase, encoded by SYNPCC7942_RS11930.
- Epoxyquenosine34 tRNA + H+ + NADPH → H2O + NADP+ + Quenosine34 tRNA in the cytosol. Epoxyqueuosine reductase, encoded by SYNPCC7942_RS02695.

Genes: SYNPCC7942_RS02325, SYNPCC7942_RS11930, SYNPCC7942_RS02695